De Novo Triacylglycerol Biosynthesis TG(18:0/20:5(5Z,8Z,11Z,14Z,17Z)/22:5(7Z,10Z,13Z,16Z,19Z)) (SMP0066048, PW067058)

Organism: Mus musculus
Category: Metabolite Pathway / Metabolic
Propagated by homology from SMP0018813

Summary:
A triglyceride (TG, triacylglycerol, TAG, or triacylglyceride) is an ester derived from glycerol and three fatty acids. Triglycerides are the main constituents of body fat in humans and other animals, as well as vegetable fat. They are also present in the blood to enable the bidirectional transference of adipose fat and blood glucose from the liver, and are a major component of human skin oils (Wikipedia). De novo biosynthesis of triglycerides is also known as the phosphatidic acid pathway, and it is mainly associated with the liver and adipose tissue. All membrane-localized enzymes are coloured dark green in the image. First, dihydroxyacetone phosphate (or glycerone phosphate) from glycolysis is used by the cytosolic enzyme glycerol-3-phosphate dehydrogenase [NAD(+)] to synthesize sn-glycerol 3-phosphate. Second, the mitochondrial outer membrane enzyme glycerol-3-phosphate acyltransferase esterifies an acyl-group to the sn-1 position of sn-glycerol 3-phosphate to form 1-acyl-sn-glycerol 3-phosphate (lysophosphatidic acid or LPA). The next three steps are localized to the endoplasmic reticulum membrane. The enzyme 1-acyl-sn-glycerol-3-phosphate acyltransferase converts LPA into phosphatidic acid (1,2-diacyl-sn-glycerol 3-phosphate) by esterifying an acyl-group to the sn-2 position of the glycerol backbone. Next, magnesium-dependent phosphatidate phosphatase catalyzes the conversion of phosphatidic acid into diacylglycerol. Last, the enzyme diacylglycerol O-acyltransferase synthesizes triacylglycerol from diacylglycerol and a fatty acyl-CoA.

Proteins:
Diacylglycerol O-acyltransferase 1 (Dgat1, Q9Z2A7); Glycerol-3-phosphate acyltransferase 1, mitochondrial (Gpam, Q61586); Phosphatidate phosphatase LPIN1 (Lpin1, Q91ZP3); 1-acyl-sn-glycerol-3-phosphate acyltransferase beta (Agpat2, Q8K3K7); Glycerol-3-phosphate dehydrogenase [NAD(+)], cytoplasmic (Gpd1, P13707)

Metabolites:
Clupanodonoyl-CoA; Coenzyme A; DG(18:0/20:5(5Z,8Z,11Z,14Z,17Z)/0:0); Dihydroxyacetone phosphate; Eicosapentaenoyl-CoA; Glycerol 3-phosphate; Hydrogen Ion; LPA(18:0/0:0); NAD; NADH; PA(18:0/20:5(5Z,8Z,11Z,14Z,17Z)); Phosphate; Stearoyl-CoA; TG(18:0/20:5(5Z,8Z,11Z,14Z,17Z)/22:5(7Z,10Z,13Z,16Z,19Z)); Water

Steps:
1. NADH + Dihydroxyacetone phosphate + Hydrogen Ion => NAD + Glycerol 3-phosphate; enzyme: Glycerol-3-phosphate dehydrogenase [NAD(+)], cytoplasmic (Gpd1)
2. Stearoyl-CoA + Glycerol 3-phosphate => Coenzyme A + LPA(18:0/0:0); enzyme: Glycerol-3-phosphate acyltransferase 1, mitochondrial (Gpam)
3. Transport: LPA(18:0/0:0) [Mitochondrial Outer Membrane] => LPA(18:0/0:0) [Endoplasmic Reticulum Membrane]
4. Eicosapentaenoyl-CoA + LPA(18:0/0:0) => Coenzyme A + PA(18:0/20:5(5Z,8Z,11Z,14Z,17Z)); enzyme: 1-acyl-sn-glycerol-3-phosphate acyltransferase beta (Agpat2)
5. Water + PA(18:0/20:5(5Z,8Z,11Z,14Z,17Z)) => DG(18:0/20:5(5Z,8Z,11Z,14Z,17Z)/0:0) + Phosphate; enzyme: Phosphatidate phosphatase LPIN1 (Lpin1)
6. DG(18:0/20:5(5Z,8Z,11Z,14Z,17Z)/0:0) + Clupanodonoyl-CoA => Coenzyme A + TG(18:0/20:5(5Z,8Z,11Z,14Z,17Z)/22:5(7Z,10Z,13Z,16Z,19Z)); enzyme: Diacylglycerol O-acyltransferase 1 (Dgat1)

Linked pathways:
Glycolysis via Dihydroxyacetone phosphate

References:
PMID 8944226, PMID 3027100, PMID 3755721, PMID 3015943, PMID 11792863, PMID 11138012, PMID 16141072